Organism: Homo sapiens
Category: Metabolite Pathway / Metabolic

## Summary
A triglyceride (TG, triacylglycerol, TAG, or triacylglyceride) is an ester derived from glycerol and three fatty acids. Triglycerides are the main constituents of body fat in humans and other animals, as well as vegetable fat. They are also present in the blood to enable the bidirectional transference of adipose fat and blood glucose from the liver, and are a major component of human skin oils. (Wikipedia) De novo biosynthesis of triglycerides is also known as the phosphatidic acid pathway, and it is mainly associated with the liver and adipose tissue. All membrane-localized enzymes are coloured dark green in the image. First, dihydroxyacetone phosphate (or glycerone phosphate) from glycolysis is used by the cytosolic enzyme glycerol-3-phosphate dehydrogenase [NAD(+)] to synthesize sn-glycerol 3-phosphate. Second, the mitochondrial outer membrane enzyme glycerol-3-phosphate acyltransferase esterifies an acyl-group to the sn-1 position of sn-glycerol 3-phosphate to form 1-acyl-sn-glycerol 3-phosphate (lysophosphatidic acid or LPA). The next three steps are localized to the endoplasmic reticulum membrane. The enzyme 1-acyl-sn-glycerol-3-phosphate acyltransferase converts LPA into phosphatidic acid (1,2-diacyl-sn-glycerol 3-phosphate) by esterifying an acyl-group to the sn-2 position of the glycerol backbone. Next, magnesium-dependent phosphatidate phosphatase catalyzes the conversion of phosphatidic acid into diacylglycerol. Last, the enzyme diacylglycerol O-acyltransferase synthesizes triacylglycerol from diacylglycerol and a fatty acyl-CoA.

## Proteins
Glycerol-3-phosphate acyltransferase 1, mitochondrial (GPAM, Q9HCL2); Glycerol-3-phosphate dehydrogenase [NAD(+)], cytoplasmic (GPD1, P21695); 1-acyl-sn-glycerol-3-phosphate acyltransferase alpha (AGPAT1, Q99943); Diacylglycerol O-acyltransferase 1 (DGAT1, O75907); Phosphatidate phosphatase LPIN1 (LPIN1, Q14693)

## Metabolites
Clupanodonoyl-CoA; Coenzyme A; DG(20:5(5Z,8Z,11Z,14Z,17Z)/20:2(11Z,14Z)/0:0); Dihydroxyacetone phosphate; Eicosadienoyl-CoA; Eicosapentaenoyl-CoA; Glycerol 3-phosphate; Hydrogen Ion; LPA(20:5(5Z,8Z,11Z,14Z,17Z)/0:0); NAD; NADH; PA(20:5(5Z,8Z,11Z,14Z,17Z)/20:2(11Z,14Z)); Phosphate; TG(20:5(5Z,8Z,11Z,14Z,17Z)/20:2(11Z,14Z)/22:5(7Z,10Z,13Z,16Z,19Z)); Water

## Reactions
1. NADH + Dihydroxyacetone phosphate + Hydrogen Ion => NAD + Glycerol 3-phosphate; enzyme: Glycerol-3-phosphate dehydrogenase [NAD(+)], cytoplasmic (GPD1)
2. Eicosapentaenoyl-CoA + Glycerol 3-phosphate => Coenzyme A + LPA(20:5(5Z,8Z,11Z,14Z,17Z)/0:0); enzyme: Glycerol-3-phosphate acyltransferase 1, mitochondrial (GPAM)
3. Eicosadienoyl-CoA + LPA(20:5(5Z,8Z,11Z,14Z,17Z)/0:0) => Coenzyme A + PA(20:5(5Z,8Z,11Z,14Z,17Z)/20:2(11Z,14Z)); enzyme: 1-acyl-sn-glycerol-3-phosphate acyltransferase alpha (AGPAT1)
4. Water + PA(20:5(5Z,8Z,11Z,14Z,17Z)/20:2(11Z,14Z)) => Phosphate + DG(20:5(5Z,8Z,11Z,14Z,17Z)/20:2(11Z,14Z)/0:0); enzyme: Phosphatidate phosphatase LPIN1 (LPIN1)
5. Clupanodonoyl-CoA + DG(20:5(5Z,8Z,11Z,14Z,17Z)/20:2(11Z,14Z)/0:0) => Coenzyme A + TG(20:5(5Z,8Z,11Z,14Z,17Z)/20:2(11Z,14Z)/22:5(7Z,10Z,13Z,16Z,19Z)); enzyme: Diacylglycerol O-acyltransferase 1 (DGAT1)

## Linked pathways
Glycolysis via Dihydroxyacetone phosphate

## References
PMID 18238778, PMID 21873652, PMID 16214399, PMID 8944226, PMID 24549054, PMID 7772607, PMID 14702039, PMID 17974005

Pathway: De Novo Triacylglycerol Biosynthesis TG(20:5(5Z,8Z,11Z,14Z,17Z)/20:2(11Z,14Z)/22:5(7Z,10Z,13Z,16Z,19Z)) (SMP0035292, PW036194)